Path2Models BMID000000142607: Phenylalanine metabolism
Organism: Bifidobacterium breve (strain NCIMB 8807 / UCC2003)
5 reactions and 3 genes.
The model assigns no subsystems; reactions are grouped by the KEGG pathway of their KEGG reaction, so a group may be only a fragment of its pathway. Arrows are two-way because the pipeline did not curate directions.

1. L-Phenylalanine:2-oxoglutarate aminotransferase (MNXR32168_i), EC 2.6.1.1, 2.6.1.24, 2.6.1.42, 2.6.1.5, 2.6.1.57, 2.6.1.58, 2.6.1.60, 2.6.1.7, 2.6.1.9
   2-oxoglutarate + L-phenylalanine <=> keto-phenylpyruvate + L-glutamate  (intracellular)
   Genes: Bbr_1284 or Bbr_0988
   KEGG R00694

2. L-phenylalanine:NAD+ oxidoreductase (deaminating) (MNXR7121_i), EC 1.4.1.20, 1.4.1.9
   H2O + NAD(+) + L-phenylalanine <=> H(+) + NADH(2-) + NH4(+) + keto-phenylpyruvate  (intracellular)
   Genes: Bbr_0988 or Bbr_1284
   KEGG R00688

3. acetaldehyde:NAD+ oxidoreductase (CoA-acetylating) (MNXR353_i), EC 1.2.1.10
   H(+) + NADH(2-) + acetyl-CoA(4-) <=> CoA + acetaldehyde + NAD(+)  (intracellular)
   Genes: Bbr_1645
   KEGG R00228

4. L-Phenylalanine:oxygen oxidoreductase (deaminating) (MNXR10200_i), EC 1.4.3.2
   H2O + dioxygen + L-phenylalanine <=> NH4(+) + keto-phenylpyruvate + hydrogen peroxide  (intracellular)
   Genes: Bbr_0988 or Bbr_1284
   KEGG R00689

5. L-phenylalanine:pyruvate aminotransferase (MNXR8072_i), EC 2.6.1.58
   pyruvate + L-phenylalanine <=> keto-phenylpyruvate + L-alanine zwitterion  (intracellular)
   Genes: Bbr_0988 or Bbr_1284
   KEGG R00692